L-homocysteine biosynthesis in an organism or community that the file does not name
Subsystem of L_lactis_NZ9000 (DriesClose/Validation-PaRMMoSaHN), a genome-scale metabolic model of an organism or community that the file does not name. It holds 4 reactions and 5 genes.

1. Acetyl-CoA:L-homoserine O-acetyltransferase, EC 2.3.1.31
   Acetyl-CoA + L-Homoserine → CoA + O-Acetyl-L-homoserine  (cytosol)
   Genes: KDHFCO_11360

2. O-acetyl-L-homoserine:methanethiol 3-amino-3-carboxypropyltransferase, EC 2.5.1.49
   MTTL + O-Acetyl-L-homoserine → H+ + L-Methionine + Acetate  (cytosol)
   Genes: KDHFCO_00490 or KDHFCO_09215

3. O-acetyl-L-homoserine:hydrogen sulfide S-(3-amino-3-carboxypropyl)transferase, EC 2.5.1.49
   O-Acetyl-L-homoserine + H2S → Acetate + Homocysteine  (cytosol)
   Genes: KDHFCO_00490 or KDHFCO_09215

4. O3-acetyl-L-serine:thiosulfate 2-amino-2-carboxyethyltransferase (reducing, L-cysteine-forming), EC 2.5.1.49
   O-Acetyl-L-serine + H2S2O3 + trdrd → H+ + Acetate + L-Cysteine + Sulfite + trdox  (cytosol)
   Genes: KDHFCO_00490 or KDHFCO_02640 or KDHFCO_09210 or KDHFCO_09215